One subsystem of 856.21 (emmamglass/PATHGENN), a genome-scale metabolic model of Fusobacterium varium: 11 reactions and 16 genes.
The model file names no subsystems; reactions are grouped by the subsystem or pathway that their identifiers have in BiGG, VMH, KEGG or MetaCyc, so a group may be only a fragment of its pathway.
Gene identifiers with a prefix, such as mfv:Mfer_1158, appear to be sequence matches in KEGG and can belong to other species.

reaction | equation | compartment | EC | gene rule | PMID
D-Arabino-Hex-3-Ulose-6-Phosphate Isomerase | D-arabino-6-Phospho-hex-3-ulose ⇌ D-fructose-6-phosphate | cytosol | 5.3.1.27 | mfv:Mfer_1158 | -
Fructose-1,6-Bisphosphatase, Putative / D-Fructose-1,6-Bisphosphate 1-Phosphohydrolase, Putative / Fbpase, Putative | D-fructose-1,6-bisphosphate + H2O ⇌ Phosphate + D-fructose-6-phosphate | cytosol | 3.1.3.11 | fva:FV113G1_27730 or fva:FV113G1_10480 | -
Phosphofructokinase | ATP + D-fructose-6-phosphate ⇌ ADP + H+ + D-fructose-1,6-bisphosphate | cytosol | 2.7.1.11 | fva:FV113G1_07120 | -
Fructose-Bisphosphate Aldolase, Putative | Glycerone-phosphate + Glyceraldehyde3-phosphate ⇌ D-fructose-1,6-bisphosphate | cytosol | 4.1.2.13 | fva:FV113G1_02330 or dov:DSCO28_33870 or fva:FV113G1_22930 or ful:C4N20_04200 | -
S-FORMYLGLUTATHIONE-HYDROLASE-RXN | S-Formylglutathione + H2O ⇌ GSH + Formate + H+ | cytosol | 3.1.2.12 | hax:BALOs_0357 | -
Formate dehydrogenase (NADP+) | NADP + Formate → NADPH + CO2 | cytosol | 1.17.1.10, 1.2.1.43 | dej:AWY79_10930 or dgi:Desgi_0792 | -
rxn07849 | Formylmethanofuran + H2O ⇌ Methanofuran + Formate | cytosol | 1.2.99.5 | dsa:Desal_2666 | -
(2S)-Lactyl-2-Diphospho-5'-Guanosine:7,8-Didemethyl-8-Hydroxy-5-Deazariboflavin Lactylphosphotransferase | 7,8-didemethyl-8-hydroxy-5-deazariboflavin + lactyl-(2)-diphospho-(5')-guanosine → 10-[(2S,3S,4R)-5-{[(1S)-1-carboxylatoethyl phosphonato]oxy}-2,3,4-trihydroxypentyl]-8-hydroxy- 2,4-dioxo-2H,3H,4H,10H-pyrimido[4,5-b]quinolin-3-ide + H+ + GMP | cytosol | 2.7.8.28 | mvu:Metvu_0809 | -
Coenzyme B:coenzyme M:methanophenazine oxidoreductase | CoM-S-S-CoB + Dihydromethanophenazine ⇌ HTP + Methanophenazine + CoM | cytosol | 1.8.98.1 | barc:AOA65_1721 | -
5,10-methylenetetrahydromethanopterin:glycine hydroxymethyltransferase | H4MPT + L-Serine ⇌ 5,10-Methylenetetrahydromethanopterin + H2O + Glycine | cytosol | 2.1.2.-, 2.1.2.1 | fva:FV113G1_26480 | -
(R)-2-phospho-3-sulfolactate phosphohydrolase | (2R)-Phosphosulfolactate + H2O → (2R)-3-Sulfolactate + Phosphate | cytosol | 3.1.3.71 | ful:C4N20_13920 | -

Subsystem: Methane metabolism